One subsystem of Pseudomonas_SEED_model (SystemsBioinformatics/pub-data), a genome-scale metabolic model of Pseudomonas putida KT2440: 12 reactions and 13 genes.
The model file names no subsystems; reactions are grouped by the subsystem or pathway that their identifiers have in BiGG, VMH, KEGG or MetaCyc, so a group may be only a fragment of its pathway.

1. R04175
   2-Oxo-6-aminocaproate => H+ + H2O + delta1-Piperideine-2-carboxylate  (cytosol_0)
   Genes: unknown gene
   Note: PROTEIN_ASSOCIATION:Unknown

2. L Pipecolate oxygen 1 6 oxidoreductase, EC 1.5.3.7
   O2 + L-Pipecolate => H+ + H2O2 + delta1-Piperideine-6-L-carboxylate  (cytosol_0)
   Genes: PP_5257
   Note: PROTEIN_ASSOCIATION:PP_5257

3. Butanoyl CoA acceptor 2 3 oxidoreductase, EC 1.3.1.44, 1.3.8.1
   H+ + NADH + Crotonyl-CoA => NAD + Butyryl-CoA  (cytosol_0)
   Genes: PP_2216 or PP_3638
   Note: PROTEIN_ASSOCIATION:(PP_2216 or PP_3638)

4. R03875, EC 2.1.1.43, 2.1.1.59, 2.1.1.60
   S-Adenosyl-L-methionine + Protein lysine <=> H+ + S-Adenosyl-homocysteine + Protein N6-methyl-L-lysine  (cytosol_0)
   Genes: PP_1765
   Note: PROTEIN_ASSOCIATION:PP_1765

5. S adenosyl L methionine cytochrome c L lysine N6 methyltransferase, EC 2.1.1.43, 2.1.1.59, 2.1.1.60
   S-Adenosyl-L-methionine + Protein N6,N6-dimethyl-L-lysine <=> S-Adenosyl-homocysteine + Protein N6,N6,N6-trimethyl-L-lysine  (cytosol_0)
   Genes: PP_1765
   Note: PROTEIN_ASSOCIATION:PP_1765

6. S adenosyl L methionine cytochrome c L lysine N6 methyltransferase, EC 2.1.1.43, 2.1.1.59, 2.1.1.60
   S-Adenosyl-L-methionine + Protein N6-methyl-L-lysine <=> H+ + S-Adenosyl-homocysteine + Protein N6,N6-dimethyl-L-lysine  (cytosol_0)
   Genes: PP_1765
   Note: PROTEIN_ASSOCIATION:PP_1765

7. N2 D 1 carboxylethyl L lysine NADP plus oxidoreductase L lysine forming, EC 1.5.1.16
   H2O + NADP + Lysopine <=> H+ + Pyruvate + NADPH + L-Lysine  (cytosol_0)
   Genes: PP_3778 or PP_5095
   Note: PROTEIN_ASSOCIATION:(PP_3778 or PP_5095)

8. L lysine carboxy lyase cadaverine forming, EC 4.1.1.18
   H+ + L-Lysine => CO2 + Cadaverine  (cytosol_0)
   Genes: PP_4140
   Note: PROTEIN_ASSOCIATION:PP_4140

9. L Lysine oxygen 2 oxidoreductase decarboxylating, EC 1.13.12.2
   O2 + L-Lysine => H2O + CO2 + 5-Aminopentanamide  (cytosol_0)
   Genes: PP_0383
   Note: PROTEIN_ASSOCIATION:PP_0383

10. 5 Aminopentanamide amidohydrolase, EC 3.5.1.30
   H2O + 5-Aminopentanamide => NH3 + 5-Aminopentanoate  (cytosol_0)
   Genes: PP_0382 or PP_0382
   Note: PROTEIN_ASSOCIATION:(PP_0382 or PP_0382)

11. lysine racemase, EC 5.1.1.5, 5.1.1.9
   L-Lysine <=> D-Lysine  (cytosol_0)
   Genes: PP_3722 or (PP_2047 or PP_2136)
   Note: PROTEIN_ASSOCIATION:(PP_3722 or (PP_2047 or PP_2136))

12. D 2 6 Diaminohexanoic acid 5 6 aminomutase, EC 5.4.3.4
   D-Lysine <=> 2,5-Diaminohexanoate  (cytosol_0)
   Genes: PP_4784
   Note: PROTEIN_ASSOCIATION:PP_4784

Subsystem: Lysine degradation